N-glycan biosynthesis in Saccharomyces cerevisiae S288C
Subsystem of Model Exported from COBRA Toolbox (hongzhonglu/yeast_GEM_multi_omics_analysis), a genome-scale metabolic model of Saccharomyces cerevisiae S288C. It holds 14 reactions and 23 genes.

- beta-D-mannosyldiacetylchitobiosyldiphosphodolichol + GDP-alpha-D-mannose + H+ -> alpha-D-mannosyl-beta-D-mannosyldiacetylchitobiosyldiphosphodolichol + GDP in the cytoplasm. alpha 1,2-mannosyltransferase, encoded by KTR4 [YBR199W] or KTR3 [YBR205W] or KRE2 [YDR483W] or YUR1 [YJL139C] or KTR2 [YKR061W] or KTR5 [YNL029C] or KTR1 [YOR099W] or KTR6 [YPL053C]. model.S(604,171) curated (PR #222)
- dolichyl phosphate + GDP-alpha-D-mannose -> dolichyl D-mannosyl phosphate + GDP + H+ in the cytoplasm. dolichyl-phosphate D-mannosyltransferase, encoded by DPM1 [YPR183W]. model.S(601,318) curated (PR #222)
- dolichyl D-mannosyl phosphate -> dolichyl phosphate + mannan in the cytoplasm. dolichyl-phosphate-mannose--protein mannosyltransferase, encoded by (PMT2 [YAL023C] and PMT1 [YDL095W]) or PMT5 [YDL093W] or PMT4 [YJR143C] or PMT3 [YOR321W]. model.S(602,319) curated (PR #222)
- H+ + H2O + Dolichyl diphosphate <-> dolichyl phosphate + phosphate in the cytoplasm. Dolichyl-diphosphate phosphohydrolase, encoded by CAX4 [YGR036C]. added after new annotation (PR #142) | model.S(602,3615) curated (PR #222)
- H+ + Dolichyl beta-D-glucosyl phosphate + G10599 <-> dolichyl phosphate + G00008 in the cytoplasm. dolichyl beta-D-glucosyl phosphate:D-Glc-alpha-(1->3)-D-Glc-alpha-(1->3)-D-Man-alpha-(1->2)-D-Man-alpha-(1->2)-D-Man-alpha-(1->3)-[D-Man-alpha-(1->2)-D-Man-alpha-(1->3)-[D-Man-alpha-(1->2)-D-Man-alpha-(1->6)]-D-Man-alpha-(1->6)]-D-Man-beta-(1->4)-D-GlcNAc-beta-(1->4)-D-GlcNAc-diphosphodolichol alpha-1,2-glucosyltransferase, encoded by DIE2 [YGR227W]. added after new annotation (PR #142) | model.S(602,3618) curated (PR #222)
- dolichyl D-mannosyl phosphate + G10596 <-> dolichyl phosphate + G10597 in the cytoplasm. Dol-P-Man:Man(7)GlcNAc(2)-PP-Dol alpha-1,6-mannosyltransferase (EC 2.4.1.260) (Asparagine-linked glycosylation protein 12) (Dolichyl-P-Man:Man(7)GlcNAc(2)-PP-dolichyl-alpha-1,6-mannosyltransferase) (Extracellular mutant protein 39) (Mannosyltransferase ALG12), encoded by ALG12 [YNR030W]. added after new annotation (PR #142)
- H+ + Dolichyl beta-D-glucosyl phosphate + G10598 <-> dolichyl phosphate + G10599 in the cytoplasm. dolichyl beta-D-glucosyl phosphate:D-Glc-alpha-(1->3)-D-Man-alpha-(1->2)-D-Man-alpha-(1->2)-D-Man-alpha-(1->3)-[D-Man-alpha-(1->2)-D-Man-alpha-(1->3)-[D-Man-alpha-(1->2)-D-Man-alpha-(1->6)]-D-Man-alpha-(1->6)]-D-Man-beta-(1->4)-D-GlcNAc-beta-(1->4)-D-GlcNAc-diphosphodolichol alpha-1,3-glucosyltransferase, encoded by ALG8 [YOR067C]. added after new annotation (PR #142) | model.S(602,3682) curated (PR #222)
- dolichyl phosphate + UDP-D-glucose <-> 2 H+ + UDP + Dolichyl beta-D-glucosyl phosphate in the cytoplasm. UDPglucose:dolichyl-phosphate beta-D-glucosyltransferase, encoded by ALG5 [YPL227C]. added after new annotation (PR #142) | MetaNetX ID curated (PR #220) | model.S(602,3689) curated (PR #222)
- H2O + G00009 <-> G00171 + D-glucose in the cytoplasm. Mannosyl-oligosaccharide glucosidase (EC 3.2.1.106) (Processing A-glucosidase I) (Glucosidase I), encoded by CWH41 [YGL027C]. added after new annotation (PR #142)
- H2O + G00171 <-> D-glucose + G00010 in the cytoplasm. Glucosidase 2 subunit alpha (EC 3.2.1.84) (Alpha-glucosidase II subunit alpha) (Glucosidase II subunit alpha) (Reversal of TOR2 lethality protein 2), encoded by ROT2 [YBR229C]. added after new annotation (PR #142)
- H2O + G00010 <-> D-glucose + G00011 in the cytoplasm. Glucosidase 2 subunit alpha (EC 3.2.1.84) (Alpha-glucosidase II subunit alpha) (Glucosidase II subunit alpha) (Reversal of TOR2 lethality protein 2), encoded by ROT2 [YBR229C]. added after new annotation (PR #142)
- GDP-alpha-D-mannose + G10694 <-> H+ + GDP + G01813 in the cytoplasm. Initiation-specific alpha-1,6-mannosyltransferase (EC 2.4.1.232) (Outer chain elongation protein 1), encoded by OCH1 [YGL038C]. added after new annotation (PR #142)
- 2 GDP-alpha-D-mannose + G00005 <-> 2 H+ + 2 GDP + G10526 in the cytoplasm. GDP-mannose:glycolipid 1,2-alpha-D-mannosyltransferase, encoded by ALG11 [YNL048W]. added after new annotation (PR #142)
- 2 GDP-alpha-D-mannose + G10526 <-> 2 H+ + 2 GDP + G00006 in the cytoplasm. GDP-mannose:glycolipid 1,2-alpha-D-mannosyltransferase, encoded by ALG11 [YNL048W]. added after new annotation (PR #142)